One subsystem of Achromobacter xylosoxidans JMCD_G1433 (cristalzucsd/Achromobacter_xylosoxidans), a genome-scale metabolic model of Achromobacter xylosoxidans: 113 reactions and 64 genes.
The model file names no subsystems; reactions are grouped by the subsystem or pathway that their identifiers have in BiGG, VMH, KEGG or MetaCyc, so a group may be only a fragment of its pathway.

reaction | equation | compartment | EC | gene rule | PMID
Phosphoglucosamine mutase | D-Glucosamine 1-phosphate <-> D-Glucosamine 6-phosphate | cytoplasm | 5.4.2.10 | fig|222.467.peg.3118 | -
Glutamate racemase | D-Glutamate <-> L-Glutamate | cytoplasm | 5.1.1.3 | fig|222.467.peg.3363 | -
Glucose-1-phosphate thymidylyltransferase | H+ + DTTP + D-Glucose 1-phosphate -> Diphosphate + DTDPglucose | cytoplasm | 2.7.7.24 | fig|222.467.peg.5934 | -
DTDP-4-dehydrorhamnose reductase | H+ + NADPH + DTDP-4-dehydro-6-deoxy-L-mannose -> NADP+ + DTDP-L-rhamnose | cytoplasm | 1.1.1.133 | fig|222.467.peg.7419 | -
UTP-glucose-1-phosphate uridylyltransferase (irreversible) | H+ + UTP + D-Glucose 1-phosphate -> Diphosphate + UDPglucose | cytoplasm | 2.7.7.9, 2.7.7.64 | fig|222.467.peg.6138 | -
UDPglucose 6-dehydrogenase | 2 NAD+ + UDPglucose + H2O -> 3 H+ + 2 NADH + UDP-D-glucuronate | cytoplasm | 1.1.1.22 | fig|222.467.peg.5132 or fig|222.467.peg.677 | -
Undecaprenyl-phosphate glucose phosphotransferase | UDPglucose + Undecaprenyl phosphate <-> Undecaprenol-diphosphate-glucose + UMP | cytoplasm | - | fig|222.467.peg.2572 | -
Glucosamine-1-phosphate N-acetyltransferase | D-Glucosamine 1-phosphate + Acetyl-CoA -> H+ + N-Acetyl-D-glucosamine 1-phosphate + CoA | cytoplasm | 2.3.1.4, 2.3.1.157 | fig|222.467.peg.5130 | -
UDP-N-acetylglucosamine diphosphorylase | H+ + N-Acetyl-D-glucosamine 1-phosphate + UTP -> Diphosphate + UDP-N-acetyl-D-glucosamine | cytoplasm | 2.7.7.23 | fig|222.467.peg.5130 | -
UDP-N-acetylglucosamine 1-carboxyvinyltransferase | Phosphoenolpyruvate + UDP-N-acetyl-D-glucosamine -> Phosphate + UDP-N-acetyl-3-O-(1-carboxyvinyl)-D-glucosamine | cytoplasm | 2.5.1.7 | fig|222.467.peg.1721 or fig|222.467.peg.5078 | -
UDP-N-acetylenolpyruvoylglucosamine reductase | H+ + UDP-N-acetyl-3-O-(1-carboxyvinyl)-D-glucosamine + NADPH -> UDP-N-acetylmuramate + NADP+ | cytoplasm | 1.3.1.98 | - | -
UDP-N-acetylmuramoyl-L-alanine synthetase | UDP-N-acetylmuramate + ATP + L-Alanine -> H+ + ADP + Phosphate + UDP-N-acetylmuramoyl-L-alanine | cytoplasm | 6.3.2.8 | fig|222.467.peg.5854 | -
UDP-N-acetylmuramoyl-L-alanyl-D-glutamate synthetase | ATP + UDP-N-acetylmuramoyl-L-alanine + D-Glutamate -> H+ + ADP + Phosphate + UDP-N-acetylmuramoyl-L-alanyl-D-glutamate | cytoplasm | 6.3.2.9 | fig|222.467.peg.5850 | -
UDP-N-acetylmuramoyl-L-alanyl-D-glutamyl-meso-2,6-diaminopimelate synthetase | ATP + Meso-2,6-Diaminoheptanedioate + UDP-N-acetylmuramoyl-L-alanyl-D-glutamate -> H+ + ADP + Phosphate + UDP-N-acetylmuramoyl-L-alanyl-D-gamma-glutamyl-meso-2,6-diaminopimelate | cytoplasm | 6.3.2.13 | fig|222.467.peg.5848 | -
UDP-N-acetylmuramoyl-L-alanyl-D-glutamyl-meso-2,6-diaminopimeloyl-D-alanyl-D-alanine synthetase | ATP + UDP-N-acetylmuramoyl-L-alanyl-D-gamma-glutamyl-meso-2,6-diaminopimelate + D-Alanyl-D-alanine -> H+ + ADP + Phosphate + UDP-N-acetylmuramoyl-L-alanyl-D-glutamyl-meso-2,6-diaminopimeloyl-D-alanyl-D-alanine | cytoplasm | 6.3.2.10 | fig|222.467.peg.5848 | -
Phospho-N-acetylmuramoyl-pentapeptide-transferase (meso-2,6-diaminopimelate) | UDP-N-acetylmuramoyl-L-alanyl-D-glutamyl-meso-2,6-diaminopimeloyl-D-alanyl-D-alanine + Undecaprenyl phosphate -> UMP + Undecaprenyl-diphospho-N-acetylmuramoyl-L-alanyl-D-glutamyl-meso-2,6-diaminopimeloyl-D-alanyl-D-alanine | cytoplasm | 2.7.8.13 | fig|222.467.peg.5849 | -
UDP-N-acetylglucosamine-N-acetylmuramyl-(pentapeptide)pyrophosphoryl-undecaprenol N-acetylglucosamine transferase | Undecaprenyl-diphospho-N-acetylmuramoyl-L-alanyl-D-glutamyl-meso-2,6-diaminopimeloyl-D-alanyl-D-alanine + UDP-N-acetyl-D-glucosamine -> H+ + Undecaprenyl-diphospho-N-acetylmuramoyl-(N-acetylglucosamine)-L-ala-D-glu-meso-2,6-diaminopimeloyl-D-ala-D-ala + UDP | cytoplasm | 2.4.1.227 | fig|222.467.peg.5853 | -
UDP-N-acetylglucosamine 2-epimerase | UDP-N-acetyl-D-glucosamine <-> UDP-N-acetyl-D-mannosamine | cytoplasm | 5.1.3.14 | fig|222.467.peg.6752 | -
UDP-N-acetyl-D-mannosamine oxidoreductase | 2 NAD+ + UDP-N-acetyl-D-mannosamine + H2O -> 3 H+ + UDP-N-acetyl-D-mannosaminouronate + 2 NADH | cytoplasm | 1.1.1.336 | fig|222.467.peg.3866 | -
UDP-N-acetylglucosamine:undecaprenylphosphate N-acetylglucosamine -1-phosphate transferase | UDP-N-acetyl-D-glucosamine + Undecaprenyl phosphate -> UMP + Undecaprenyl diphospho N-acetyl-glucosamine | cytoplasm | - | fig|222.467.peg.3868 | -
Glutamine-fructose-6-phosphate transaminase | L-Glutamine + D-Fructose 6-phosphate -> L-Glutamate + D-Glucosamine 6-phosphate | cytoplasm | 2.6.1.16 | fig|222.467.peg.5135 | -
Mannose-1-phosphate guanylyltransferase (GDP) | H+ + D-Mannose 1-phosphate + GDP -> Phosphate + GDP-D-mannose | cytoplasm | 2.7.7.22 | fig|222.467.peg.2574 | -
GDP-D-mannose dehydratase | GDP-D-mannose -> H2O + GDP-4-dehydro-6-deoxy-D-mannose | cytoplasm | 4.2.1.47 | fig|222.467.peg.2576 | -
GDP-4-dehydro-6-deoxy-D-mannose epimerase | GDP-4-dehydro-6-deoxy-D-mannose -> GDP-4-oxo-L-fucose | cytoplasm | 5 | fig|222.467.peg.2577 | -
GDP-4-oxo-L-fucose reductase | H+ + GDP-4-oxo-L-fucose + NADPH -> NADP+ + GDP-L-fucose | cytoplasm | 1.1.1.271 | fig|222.467.peg.2577 | -
GDP-mannose mannosyl hydrolase | GDP-D-mannose + H2O -> H+ + GDP + D-Mannose | cytoplasm | - | fig|222.467.peg.2573 | -
Myo-inositol 1-phosphatase | 1D-myo-Inositol 1-phosphate + H2O -> Phosphate + Myo-Inositol | cytoplasm | 3.1.3.25 | fig|222.467.peg.5881 or fig|222.467.peg.2678 | -
Fatty-acid-CoA ligase (hexadecanoate transport via vectoral Co-A coupling) | Hexadecanoate (n-C16:0) [periplasm] + H+ [periplasm] + ATP [cytoplasm] + CoA [cytoplasm] -> H+ [cytoplasm] + Diphosphate [cytoplasm] + Palmitoyl-CoA (n-C16:0CoA) [cytoplasm] + AMP [cytoplasm] | several | - | fig|222.467.peg.5880 or fig|222.467.peg.5971 or fig|222.467.peg.6075 or fig|222.467.peg.122 or fig|222.467.peg.141 or fig|222.467.peg.1018 or fig|222.467.peg.918 or fig|222.467.peg.1411 or fig|222.467.peg.1892 or fig|222.467.peg.2245 or fig|222.467.peg.2499 or fig|222.467.peg.2600 or fig|222.467.peg.2971 or fig|222.467.peg.2971 or fig|222.467.peg.3168 or fig|222.467.peg.4301 or fig|222.467.peg.4481 | -
Fatty-acid-CoA thioesterase (hexadecanoate) | Palmitoyl-CoA (n-C16:0CoA) + H2O -> H+ + Hexadecanoate (n-C16:0) + CoA | cytoplasm | 3.1.2.22, 3.1.2.2 | fig|222.467.peg.5256 | -
Acyl-[acyl-carrier-protein] synthetase  (n-C16:0) | ATP + Hexadecanoate (n-C16:0) + Acyl carrier protein -> Diphosphate + AMP + Palmitoyl-ACP (n-C16:0ACP) | cytoplasm | 6.2.1.20 | fig|222.467.peg.6549 | -
3-oxoacyl-[acyl-carrier-protein] synthase (n-C18:0) | H+ + Malonyl-[acyl-carrier protein] + Palmitoyl-ACP (n-C16:0ACP) -> 3-Oxooctadecanoyl-[acyl-carrier protein] + CO2 + Acyl carrier protein | cytoplasm | 2.3.1.41 | fig|222.467.peg.7506 or fig|222.467.peg.4653 | -
3-oxoacyl-[acyl-carrier-protein] reductase (n-C18:0) | H+ + NADPH + 3-Oxooctadecanoyl-[acyl-carrier protein] <-> (R)-3-Hydroxyoctadecanoyl-[acyl-carrier protein] + NADP+ | cytoplasm | 1.1.1.100 | fig|222.467.peg.6548 or fig|222.467.peg.7503 | -
3-hydroxyacyl-[acyl-carrier-protein] dehydratase (n-C18:0) | (R)-3-Hydroxyoctadecanoyl-[acyl-carrier protein] -> Trans-octadec-2-enoyl-[acyl-carrier protein] + H2O | cytoplasm | 4.2.1.61, 4.2.1.-, 2.3.1.- | fig|222.467.peg.388 | -
Enoyl-[acyl-carrier-protein] reductase (NADH) (n-C18:0) | H+ + Trans-octadec-2-enoyl-[acyl-carrier protein] + NADH -> NAD+ + Octadecanoyl-ACP (n-C18:0ACP) | cytoplasm | 1.3.1.9 | fig|222.467.peg.5752 or fig|222.467.peg.576 or fig|222.467.peg.3267 | -
Enoyl-[acyl-carrier-protein] reductase (NADPH) (n-C18:0) | H+ + Trans-octadec-2-enoyl-[acyl-carrier protein] + NADPH -> NADP+ + Octadecanoyl-ACP (n-C18:0ACP) | cytoplasm | 1.3.1.10 | fig|222.467.peg.3006 or fig|222.467.peg.3268 | -
Acyl-[acyl-carrier-protein] synthetase (n-C14:0) | ATP + Tetradecanoate (n-C14:0) + Acyl carrier protein -> Diphosphate + AMP + Myristoyl-ACP (n-C14:0ACP) | cytoplasm | 6.2.1.20 | fig|222.467.peg.6549 | -
3-oxoacyl-[acyl-carrier-protein] synthase (n-C16:0) | H+ + Malonyl-[acyl-carrier protein] + Myristoyl-ACP (n-C14:0ACP) -> 3-Oxohexadecanoyl-[acyl-carrier protein] + CO2 + Acyl carrier protein | cytoplasm | 2.3.1.86 | fig|222.467.peg.6550 | -
3-oxoacyl-[acyl-carrier-protein] reductase (n-C16:0) | H+ + NADPH + 3-Oxohexadecanoyl-[acyl-carrier protein] <-> NADP+ + R-3-hydroxypalmitoyl-[acyl-carrier protein] | cytoplasm | 2.3.1.86, 2.3.1.-, 2.3.1.85, 1.1.1.100 | fig|222.467.peg.6548 | -
3-hydroxyacyl-[acyl-carrier-protein] dehydratase (n-C16:0) | R-3-hydroxypalmitoyl-[acyl-carrier protein] -> Trans-Hexadec-2-enoyl-[acyl-carrier protein] + H2O | cytoplasm | 2.3.1.85, 2.3.1.86, 4.2.1.61, 4.2.1.59, 2.3.1.- | fig|222.467.peg.7505 or fig|222.467.peg.388 | -
Enoyl-[acyl-carrier-protein] reductase (NADPH) (n-C16:0) | H+ + Trans-Hexadec-2-enoyl-[acyl-carrier protein] + NADPH -> NADP+ + Palmitoyl-ACP (n-C16:0ACP) | cytoplasm | 1.3.1.10 | fig|222.467.peg.3267 | -
Enoyl-[acyl-carrier-protein] reductase (NADH) (n-C16:0) | H+ + Trans-Hexadec-2-enoyl-[acyl-carrier protein] + NADH -> NAD+ + Palmitoyl-ACP (n-C16:0ACP) | cytoplasm | 1.3.1.9 | fig|222.467.peg.5752 or fig|222.467.peg.576 or fig|222.467.peg.3267 | -
Acyl-[acyl-carrier-protein] synthetase  (n-C14:1) | ATP + Tetradecenoate (n-C14:1) + Acyl carrier protein -> Cis-tetradec-7-enoyl-[acyl-carrier protein] (n-C14:1) + Diphosphate + AMP | cytoplasm | 6.2.1.20 | fig|222.467.peg.6549 | -
3-oxoacyl-[acyl-carrier-protein] synthase (n-C16:1) | H+ + Cis-tetradec-7-enoyl-[acyl-carrier protein] (n-C14:1) + Malonyl-[acyl-carrier protein] -> 3-oxo-cis-palm-9-eoyl-[acyl-carrier protein] + CO2 + Acyl carrier protein | cytoplasm | 2.3.1.41 | fig|222.467.peg.7506 or fig|222.467.peg.4653 | -
3-oxoacyl-[acyl-carrier-protein] reductase (n-C16:1) | H+ + 3-oxo-cis-palm-9-eoyl-[acyl-carrier protein] + NADPH -> (R)-3-hydroxy-cis-palm-9-eoyl-[acyl-carrier protein] + NADP+ | cytoplasm | 1.1.1.100 | fig|222.467.peg.6548 or fig|222.467.peg.7503 | -
3-hydroxyacyl-[acyl-carrier-protein] dehydratase (n-C16:1) | (R)-3-hydroxy-cis-palm-9-eoyl-[acyl-carrier protein] -> Trans-3-cis-9-palmitoleoyl-[acyl-carrier protein] + H2O | cytoplasm | 4.2.1.61 | fig|222.467.peg.388 | -
Enoyl-[acyl-carrier-protein] reductase (NADH) (n-C16:1) | H+ + Trans-3-cis-9-palmitoleoyl-[acyl-carrier protein] + NADH -> NAD+ + Cis-hexadec-9-enoyl-[acyl-carrier protein] (n-C16:1) | cytoplasm | 1.3.1.9 | fig|222.467.peg.5752 or fig|222.467.peg.576 or fig|222.467.peg.3267 | -
3-oxoacyl-[acyl-carrier-protein] synthase (n-C18:1) | H+ + Cis-hexadec-9-enoyl-[acyl-carrier protein] (n-C16:1) + Malonyl-[acyl-carrier protein] -> 3-oxo-cis-vacc-11-enoyl-[acyl-carrier protein] + CO2 + Acyl carrier protein | cytoplasm | 2.3.1.179 | fig|222.467.peg.6550 | -
3-oxoacyl-[acyl-carrier-protein] reductase (n-C18:1) | H+ + 3-oxo-cis-vacc-11-enoyl-[acyl-carrier protein] + NADPH -> NADP+ + (R)-3-hydroxy-cis-vacc-11-enoyl-[acyl-carrier protein] | cytoplasm | 1.1.1.100 | fig|222.467.peg.6548 or fig|222.467.peg.7503 | -
3-hydroxyacyl-[acyl-carrier-protein] dehydratase (n-C18:1) | (R)-3-hydroxy-cis-vacc-11-enoyl-[acyl-carrier protein] -> Trans-3-cis-11-vacceoyl-[acyl-carrier protein] + H2O | cytoplasm | 4.2.1.61 | fig|222.467.peg.388 | -
Enoyl-[acyl-carrier-protein] reductase (NADH) (n-C18:1) | H+ + Trans-3-cis-11-vacceoyl-[acyl-carrier protein] + NADH -> NAD+ + Cis-octadec-11-enoyl-[acyl-carrier protein] (n-C18:1) | cytoplasm | 1.3.1.9 | fig|222.467.peg.5752 or fig|222.467.peg.576 or fig|222.467.peg.3267 | -
Enoyl-[acyl-carrier-protein] reductase (NADPH) (n-C18:1) | H+ + Trans-3-cis-11-vacceoyl-[acyl-carrier protein] + NADPH -> NADP+ + Cis-octadec-11-enoyl-[acyl-carrier protein] (n-C18:1) | cytoplasm | 1.3.1.10 | fig|222.467.peg.3267 | -
Acyl-[acyl-carrier-protein] synthetase  (n-C16:1) | Hexadecenoate (n-C16:1) + ATP + Acyl carrier protein -> Cis-hexadec-9-enoyl-[acyl-carrier protein] (n-C16:1) + Diphosphate + AMP | cytoplasm | - | fig|222.467.peg.6549 | -
Acyl-[acyl-carrier-protein] synthetase  (n-C18:1) | Octadecenoate (n-C18:1) + ATP + Acyl carrier protein -> Diphosphate + Cis-octadec-11-enoyl-[acyl-carrier protein] (n-C18:1) + AMP | cytoplasm | - | fig|222.467.peg.6549 | -
Acyl-[acyl-carrier-protein] synthetase  (n-C10:0) | Decanoate (n-C10:0) + ATP + Acyl carrier protein -> Diphosphate + Decanoyl-ACP (n-C10:0ACP) + AMP | cytoplasm | 6.2.1.20 | fig|222.467.peg.6846 | -
3-oxoacyl-[acyl-carrier-protein] synthase (n-C12:0) | H+ + Decanoyl-ACP (n-C10:0ACP) + Malonyl-[acyl-carrier protein] -> 3-Oxododecanoyl-[acyl-carrier protein] + CO2 + Acyl carrier protein | cytoplasm | 2.3.1.86 | fig|222.467.peg.6550 | -
3-oxoacyl-[acyl-carrier-protein] reductase (n-C12:0) | H+ + NADPH + 3-Oxododecanoyl-[acyl-carrier protein] <-> NADP+ + (R)-3-Hydroxydodecanoyl-[acyl-carrier protein] | cytoplasm | 2.3.1.86, 2.3.1.-, 2.3.1.85, 1.1.1.100 | fig|222.467.peg.6548 | -
3-hydroxyacyl-[acyl-carrier-protein] dehydratase (n-C12:0) | (R)-3-Hydroxydodecanoyl-[acyl-carrier protein] -> H2O + Trans-Dodec-2-enoyl-[acyl-carrier protein] | cytoplasm | 2.3.1.85, 4.2.1.58, 4.2.1.60, 2.3.1.86, 4.2.1.61, 4.2.1.59, 2.3.1.- | fig|222.467.peg.388 | -
Enoyl-[acyl-carrier-protein] reductase (NADPH) (n-C12:0) | H+ + Trans-Dodec-2-enoyl-[acyl-carrier protein] + NADPH -> NADP+ + Dodecanoyl-ACP (n-C12:0ACP) | cytoplasm | 2.3.1.86 | fig|222.467.peg.3267 | -
3-oxoacyl-[acyl-carrier-protein] synthase (n-C14:0) | H+ + Dodecanoyl-ACP (n-C12:0ACP) + Malonyl-[acyl-carrier protein] -> 3-Oxotetradecanoyl-[acyl-carrier protein] + CO2 + Acyl carrier protein | cytoplasm | 2.3.1.86 | fig|222.467.peg.6550 | -
3-oxoacyl-[acyl-carrier-protein] reductase (n-C14:0) | H+ + NADPH + 3-Oxotetradecanoyl-[acyl-carrier protein] <-> NADP+ + (R)-3-Hydroxytetradecanoyl-[acyl-carrier protein] | cytoplasm | 2.3.1.86, 2.3.1.-, 2.3.1.85, 1.1.1.100 | fig|222.467.peg.6548 | -
3-hydroxyacyl-[acyl-carrier-protein] dehydratase (n-C14:0) | (R)-3-Hydroxytetradecanoyl-[acyl-carrier protein] -> H2O + Trans-Tetradec-2-enoyl-[acyl-carrier protein] | cytoplasm | 2.3.1.85, 2.3.1.86, 4.2.1.61, 4.2.1.59, 2.3.1.- | fig|222.467.peg.7505 or fig|222.467.peg.388 | -
Enoyl-[acyl-carrier-protein] reductase (NADH) (n-C14:0) | H+ + Trans-Tetradec-2-enoyl-[acyl-carrier protein] + NADH -> NAD+ + Myristoyl-ACP (n-C14:0ACP) | cytoplasm | 2.3.1.- | fig|222.467.peg.3267 | -
Enoyl-[acyl-carrier-protein] reductase (NADPH) (n-C14:0) | H+ + Trans-Tetradec-2-enoyl-[acyl-carrier protein] + NADPH -> NADP+ + Myristoyl-ACP (n-C14:0ACP) | cytoplasm | 2.3.1.86 | fig|222.467.peg.3267 | -
Acyl-[acyl-carrier-protein] synthetase  (n-C8:0) | Octanoate (n-C8:0) + ATP + Acyl carrier protein -> Diphosphate + Octanoyl-ACP (n-C8:0ACP) + AMP | cytoplasm | 6.2.1. | fig|222.467.peg.6549 and fig|222.467.peg.5554 | -
3-oxoacyl-[acyl-carrier-protein] synthase (n-C10:0) | H+ + Octanoyl-ACP (n-C8:0ACP) + Malonyl-[acyl-carrier protein] -> 3-Oxodecanoyl-[acyl-carrier protein] + CO2 + Acyl carrier protein | cytoplasm | 2.3.1.86 | fig|222.467.peg.6550 | -
3-oxoacyl-[acyl-carrier-protein] reductase (n-C10:0) | H+ + 3-Oxodecanoyl-[acyl-carrier protein] + NADPH <-> NADP+ + (R)-3-Hydroxydecanoyl-[acyl-carrier protein] | cytoplasm | 2.3.1.86, 2.3.1.-, 2.3.1.85, 1.1.1.100 | fig|222.467.peg.6548 or fig|222.467.peg.7503 | -
3-hydroxyacyl-[acyl-carrier-protein] dehydratase (n-C10:0) | (R)-3-Hydroxydecanoyl-[acyl-carrier protein] -> Trans-Dec-2-enoyl-[acyl-carrier protein] + H2O | cytoplasm | 2.3.1.85, 4.2.1.58, 4.2.1.60, 2.3.1.86, 4.2.1.61, 4.2.1.59, 2.3.1.- | fig|222.467.peg.7505 or fig|222.467.peg.388 | -
Enoyl-[acyl-carrier-protein] reductase (NADPH) (n-C10:0) | H+ + Trans-Dec-2-enoyl-[acyl-carrier protein] + NADPH -> NADP+ + Decanoyl-ACP (n-C10:0ACP) | cytoplasm | 2.3.1.86 | fig|222.467.peg.3267 | -
Enoyl-[acyl-carrier-protein] reductase (NADH) (n-C10:0) | H+ + Trans-Dec-2-enoyl-[acyl-carrier protein] + NADH -> NAD+ + Decanoyl-ACP (n-C10:0ACP) | cytoplasm | 2.3.1.- | fig|222.467.peg.3267 | -
Acyl-[acyl-carrier-protein] synthetase  (n-C18:0) | Octadecanoate (n-C18:0) + ATP + Acyl carrier protein -> Diphosphate + Octadecanoyl-ACP (n-C18:0ACP) + AMP | cytoplasm | 6.2.1.20 | fig|222.467.peg.6549 | -
Acyl-[acyl-carrier-protein] synthetase  (n-C12:0) | ATP + Dodecanoate (n-C12:0) + Acyl carrier protein -> Diphosphate + Dodecanoyl-ACP (n-C12:0ACP) + AMP | cytoplasm | 6.2.1. | fig|222.467.peg.6549 | -
Enoyl-[acyl-carrier-protein] reductase (NADH) (n-C12:0) | H+ + Trans-Dodec-2-enoyl-[acyl-carrier protein] + NADH -> NAD+ + Dodecanoyl-ACP (n-C12:0ACP) | cytoplasm | 2.3.1.- | fig|222.467.peg.3267 | -
Enoyl-[acyl-carrier-protein] reductase (NADPH) (n-C16:1) | H+ + Trans-3-cis-9-palmitoleoyl-[acyl-carrier protein] + NADPH -> Cis-hexadec-9-enoyl-[acyl-carrier protein] (n-C16:1) + NADP+ | cytoplasm | 1.3.1.10 | fig|222.467.peg.3267 | -
Fatty-acid-CoA ligase (octadecanoate transport via vectoral Co-A coupling) | H+ [periplasm] + ATP [cytoplasm] + Octadecanoate (n-C18:0) [periplasm] + CoA [cytoplasm] -> H+ [cytoplasm] + Diphosphate [cytoplasm] + Stearoyl-CoA (n-C18:0CoA) [cytoplasm] + AMP [cytoplasm] | several | - | fig|222.467.peg.5880 or fig|222.467.peg.5971 or fig|222.467.peg.6075 or fig|222.467.peg.122 or fig|222.467.peg.141 or fig|222.467.peg.1018 or fig|222.467.peg.918 or fig|222.467.peg.1411 or fig|222.467.peg.1892 or fig|222.467.peg.2245 or fig|222.467.peg.2499 or fig|222.467.peg.2600 or fig|222.467.peg.2971 or fig|222.467.peg.2971 or fig|222.467.peg.3168 or fig|222.467.peg.4301 or fig|222.467.peg.4481 | -
Fatty-acid-CoA thioesterase (octadecanoate) | H2O + Stearoyl-CoA (n-C18:0CoA) -> H+ + Octadecanoate (n-C18:0) + CoA | cytoplasm | 3.1.2.2 | fig|222.467.peg.5965 | -
Undecaprenyl-diphosphatase | Undecaprenyl diphosphate + H2O -> H+ + Phosphate + Undecaprenyl phosphate | cytoplasm | - | fig|222.467.peg.3409 or fig|222.467.peg.2663 | -
Undecaprenyl-diphosphatase (periplasm) | Undecaprenyl diphosphate + H2O -> H+ + Undecaprenyl phosphate + Phosphate | periplasm | - | fig|222.467.peg.3409 or fig|222.467.peg.2663 | -
Fatty-acid-CoA ligase (octanoate transport via vectoral Co-A coupling) | H+ [periplasm] + ATP [cytoplasm] + Octanoate (n-C8:0) [periplasm] + CoA [cytoplasm] -> H+ [cytoplasm] + Octanoyl-CoA (n-C8:0CoA) [cytoplasm] + Diphosphate [cytoplasm] + AMP [cytoplasm] | several | - | fig|222.467.peg.3168 or fig|222.467.peg.2600 | -
Fatty-acid-CoA ligase (hexanoate transport via vectoral Co-A coupling) | H+ [periplasm] + ATP [cytoplasm] + Hexanoate (n-C6:0) [periplasm] + CoA [cytoplasm] -> H+ [cytoplasm] + Diphosphate [cytoplasm] + Hexanoyl-CoA (n-C6:0CoA) [cytoplasm] + AMP [cytoplasm] | several | - | fig|222.467.peg.3168 or fig|222.467.peg.2600 | -
Fatty-acid-CoA ligase (decanoate transport via vectoral Co-A coupling) | H+ [periplasm] + ATP [cytoplasm] + CoA [cytoplasm] + Decanoate (n-C10:0) [periplasm] -> H+ [cytoplasm] + Diphosphate [cytoplasm] + Decanoyl-CoA (n-C10:0CoA) [cytoplasm] + AMP [cytoplasm] | several | - | fig|222.467.peg.3168 or fig|222.467.peg.2600 | -
Fatty-acid-CoA thioesterase (decanoate) | H2O + Decanoyl-CoA (n-C10:0CoA) -> Decanoate (n-C10:0) + H+ + CoA | cytoplasm | 3.1.2.2 | fig|222.467.peg.568 | -
Fatty-acid-CoA ligase (dodecanoate transport via vectoral Co-A coupling) | H+ [periplasm] + ATP [cytoplasm] + Dodecanoate (n-C12:0) [periplasm] + CoA [cytoplasm] -> H+ [cytoplasm] + Dodecanoyl-CoA (n-C12:0CoA) [cytoplasm] + Diphosphate [cytoplasm] + AMP [cytoplasm] | several | - | fig|222.467.peg.3168 or fig|222.467.peg.2600 | -
Fatty-acid-CoA thioesterase (dodecanoate) | Dodecanoyl-CoA (n-C12:0CoA) + H2O -> H+ + Dodecanoate (n-C12:0) + CoA | cytoplasm | 3.1.2.2 | - | -
D-alanine-D-alanine ligase (reversible) | ATP + 2 D-Alanine <-> H+ + ADP + Phosphate + D-Alanyl-D-alanine | cytoplasm | 6.3.2.4 | fig|222.467.peg.5855 | -
Fatty-acid-CoA ligase (octadecenoate transport via vectoral Co-A coupling) | Octadecenoate (n-C18:1) [periplasm] + H+ [periplasm] + ATP [cytoplasm] + CoA [cytoplasm] -> H+ [cytoplasm] + Octadecenoyl-CoA (n-C18:1CoA) [cytoplasm] + Diphosphate [cytoplasm] + AMP [cytoplasm] | several | - | fig|222.467.peg.3168 or fig|222.467.peg.2600 | -
Fatty-acid-CoA ligase (tetradecenoate transport via vectoral Co-A coupling) | H+ [periplasm] + ATP [cytoplasm] + Tetradecenoate (n-C14:1) [periplasm] + CoA [cytoplasm] -> H+ [cytoplasm] + Tetradecenoyl-CoA (n-C14:1CoA) [cytoplasm] + Diphosphate [cytoplasm] + AMP [cytoplasm] | several | - | fig|222.467.peg.3168 or fig|222.467.peg.2600 | -
Fatty-acid-CoA ligase (hexadecenoate transport via vectoral Co-A coupling) | H+ [periplasm] + ATP [cytoplasm] + CoA [cytoplasm] + Hexadecenoate (n-C16:1) [periplasm] -> H+ [cytoplasm] + Hexadecenoyl-CoA (n-C16:1CoA) [cytoplasm] + Diphosphate [cytoplasm] + AMP [cytoplasm] | several | - | fig|222.467.peg.3168 or fig|222.467.peg.2600 | -
Fatty-acid-CoA thioesterase (hexadecenoate) | Hexadecenoyl-CoA (n-C16:1CoA) + H2O -> H+ + Hexadecenoate (n-C16:1) + CoA | cytoplasm | - | fig|222.467.peg.5256 | -
3-oxoacyl-[acyl-carrier-protein] synthase (n-C12:1) | H+ + Malonyl-[acyl-carrier protein] + Cis-dec-3-enoyl-[acyl-carrier protein] (n-C10:1) -> 3-oxo-cis-dodec-5-enoyl-[acyl-carrier protein] + CO2 + Acyl carrier protein | cytoplasm | 2.3.1.41 | fig|222.467.peg.7506 or fig|222.467.peg.4653 | -
3-oxoacyl-[acyl-carrier-protein] reductase (n-C12:1) | 3-oxo-cis-dodec-5-enoyl-[acyl-carrier protein] + H+ + NADPH -> NADP+ + (R)-3-hydroxy-cis-dodec-5-enoyl-[acyl-carrier protein] | cytoplasm | 1.1.1.100 | fig|222.467.peg.6548 or fig|222.467.peg.7503 | -
3-hydroxyacyl-[acyl-carrier-protein] dehydratase (n-C12:1) | (R)-3-hydroxy-cis-dodec-5-enoyl-[acyl-carrier protein] -> Trans-3-cis-5-dodecenoyl-[acyl-carrier protein] + H2O | cytoplasm | 4.2.1.61 | fig|222.467.peg.388 | -
Enoyl-[acyl-carrier-protein] reductase (NADPH) (n-C12:1) | H+ + Trans-3-cis-5-dodecenoyl-[acyl-carrier protein] + NADPH -> NADP+ + Cis-dodec-5-enoyl-[acyl-carrier protein] (n-C12:1) | cytoplasm | 1.3.1.10 | fig|222.467.peg.3267 | -
3-oxoacyl-[acyl-carrier-protein] synthase (n-C14:1) | H+ + Cis-dodec-5-enoyl-[acyl-carrier protein] (n-C12:1) + Malonyl-[acyl-carrier protein] -> CO2 + 3-oxo-cis-myristol-7-eoyl-[acyl-carrier protein] + Acyl carrier protein | cytoplasm | 2.3.1.41 | fig|222.467.peg.7506 or fig|222.467.peg.4653 | -
3-oxoacyl-[acyl-carrier-protein] reductase (n-C14:1) | H+ + NADPH + 3-oxo-cis-myristol-7-eoyl-[acyl-carrier protein] -> NADP+ + (R)-3-hydroxy-cis-myristol-7-eoyl-[acyl-carrier protein] | cytoplasm | 1.1.1.100 | fig|222.467.peg.6548 or fig|222.467.peg.7503 | -
3-hydroxyacyl-[acyl-carrier-protein] dehydratase (n-C14:1) | (R)-3-hydroxy-cis-myristol-7-eoyl-[acyl-carrier protein] -> Trans-3-cis-7-myristoleoyl-[acyl-carrier protein] + H2O | cytoplasm | 4.2.1.61 | fig|222.467.peg.388 | -
Enoyl-[acyl-carrier-protein] reductase (NADPH) (n-C14:1) | H+ + Trans-3-cis-7-myristoleoyl-[acyl-carrier protein] + NADPH -> Cis-tetradec-7-enoyl-[acyl-carrier protein] (n-C14:1) + NADP+ | cytoplasm | 1.3.1.10 | fig|222.467.peg.3267 | -
Enoyl-[acyl-carrier-protein] reductase (NADH) (n-C14:1) | H+ + Trans-3-cis-7-myristoleoyl-[acyl-carrier protein] + NADH -> NAD+ + Cis-tetradec-7-enoyl-[acyl-carrier protein] (n-C14:1) | cytoplasm | 1.3.1.9 | fig|222.467.peg.5752 or fig|222.467.peg.576 or fig|222.467.peg.3267 | -
Enoyl-[acyl-carrier-protein] reductase (NADH) (n-C12:1) | H+ + Trans-3-cis-5-dodecenoyl-[acyl-carrier protein] + NADH -> NAD+ + Cis-dodec-5-enoyl-[acyl-carrier protein] (n-C12:1) | cytoplasm | 1.3.1.9 | fig|222.467.peg.5752 or fig|222.467.peg.576 or fig|222.467.peg.3267 | -
3-oxoacyl-[acyl-carrier-protein] reductase (n-C4:0) | H+ + Acetoacetyl-ACP + NADPH <-> NADP+ + (3R)-3-Hydroxyacyl-[acyl-carrier protein] | cytoplasm | 1.1.1.100 | fig|222.467.peg.6548 or fig|222.467.peg.7503 | -
3-hydroxyacyl-[acyl-carrier-protein] dehydratase (n-C4:0) | (3R)-3-Hydroxyacyl-[acyl-carrier protein] -> H2O + But-2-enoyl-[acyl-carrier protein] | cytoplasm | 4.2.1.58 | fig|222.467.peg.388 | -
Enoyl-[acyl-carrier-protein] reductase (NADPH) (n-C4:0) | H+ + NADPH + But-2-enoyl-[acyl-carrier protein] -> Butyryl-ACP (n-C4:0ACP) + NADP+ | cytoplasm | 2.3.1.86 | fig|222.467.peg.3267 | -
3-oxoacyl-[acyl-carrier-protein] synthase (n-C6:0) | H+ + Butyryl-ACP (n-C4:0ACP) + Malonyl-[acyl-carrier protein] -> 3-Oxohexanoyl-[acyl-carrier protein] + CO2 + Acyl carrier protein | cytoplasm | 2.3.1.86 | fig|222.467.peg.6550 | -
3-oxoacyl-[acyl-carrier-protein] reductase (n-C6:0) | 3-Oxohexanoyl-[acyl-carrier protein] + H+ + NADPH <-> NADP+ + (R)-3-Hydroxyhexanoyl-[acyl-carrier protein] | cytoplasm | 2.3.1.86, 2.3.1.-, 2.3.1.85, 1.1.1.100 | fig|222.467.peg.6548 or fig|222.467.peg.7503 | -
3-hydroxyacyl-[acyl-carrier-protein] dehydratase (n-C6:0) | (R)-3-Hydroxyhexanoyl-[acyl-carrier protein] -> Trans-Hex-2-enoyl-[acyl-carrier protein] + H2O | cytoplasm | 2.3.1.85, 4.2.1.58, 2.3.1.86, 4.2.1.59, 2.3.1.- | fig|222.467.peg.7505 or fig|222.467.peg.388 | -
Enoyl-[acyl-carrier-protein] reductase (NADPH) (n-C6:0) | H+ + Trans-Hex-2-enoyl-[acyl-carrier protein] + NADPH -> Hexanoyl-ACP (n-C6:0ACP) + NADP+ | cytoplasm | 2.3.1.86 | fig|222.467.peg.3267 | -
3-oxoacyl-[acyl-carrier-protein] synthase (n-C8:0) | H+ + Hexanoyl-ACP (n-C6:0ACP) + Malonyl-[acyl-carrier protein] -> CO2 + 3-Oxooctanoyl-[acyl-carrier protein] + Acyl carrier protein | cytoplasm | 2.3.1.86 | fig|222.467.peg.6550 | -
3-oxoacyl-[acyl-carrier-protein] reductase (n-C8:0) | H+ + NADPH + 3-Oxooctanoyl-[acyl-carrier protein] <-> (R)-3-Hydroxyoctanoyl-[acyl-carrier protein] + NADP+ | cytoplasm | 2.3.1.86, 2.3.1.-, 2.3.1.85, 1.1.1.100 | fig|222.467.peg.6548 or fig|222.467.peg.7503 | -
3-hydroxyacyl-[acyl-carrier-protein] dehydratase (n-C8:0) | (R)-3-Hydroxyoctanoyl-[acyl-carrier protein] -> Trans-Oct-2-enoyl-[acyl-carrier protein] + H2O | cytoplasm | 2.3.1.85, 4.2.1.58, 2.3.1.86, 4.2.1.61, 4.2.1.59, 2.3.1.- | fig|222.467.peg.388 | -
Enoyl-[acyl-carrier-protein] reductase (NADPH) (n-C8:0) | H+ + Trans-Oct-2-enoyl-[acyl-carrier protein] + NADPH -> NADP+ + Octanoyl-ACP (n-C8:0ACP) | cytoplasm | 2.3.1.86 | fig|222.467.peg.3267 | -
Enoyl-[acyl-carrier-protein] reductase (NADH) (n-C8:0) | H+ + Trans-Oct-2-enoyl-[acyl-carrier protein] + NADH -> NAD+ + Octanoyl-ACP (n-C8:0ACP) | cytoplasm | 2.3.1.- | fig|222.467.peg.3267 | -
Enoyl-[acyl-carrier-protein] reductase (NADH) (n-C6:0) | H+ + Trans-Hex-2-enoyl-[acyl-carrier protein] + NADH -> Hexanoyl-ACP (n-C6:0ACP) + NAD+ | cytoplasm | 2.3.1.- | fig|222.467.peg.3267 | -
Enoyl-[acyl-carrier-protein] reductase (NADH) (n-C4:0) | H+ + But-2-enoyl-[acyl-carrier protein] + NADH -> NAD+ + Butyryl-ACP (n-C4:0ACP) | cytoplasm | 2.3.1.- | fig|222.467.peg.3267 | -
?-D-xyloside xylohydrolase | Isoprimeverose + H2O -> D-Glucose + D-Xylose | cytoplasm | - | fig|222.467.peg.5887 | -

Genes: fig|222.467.peg.3118, fig|222.467.peg.5130, fig|222.467.peg.1721, fig|222.467.peg.5078, fig|222.467.peg.3363, fig|222.467.peg.6752, fig|222.467.peg.2577, fig|222.467.peg.6549, fig|222.467.peg.5934, fig|222.467.peg.7419, fig|222.467.peg.5849, fig|222.467.peg.5853, fig|222.467.peg.6138, fig|222.467.peg.5848, fig|222.467.peg.5854, fig|222.467.peg.5850, fig|222.467.peg.2576, fig|222.467.peg.5135, fig|222.467.peg.2574, fig|222.467.peg.5881, fig|222.467.peg.2678, fig|222.467.peg.5132, fig|222.467.peg.677, fig|222.467.peg.3866, fig|222.467.peg.3868, fig|222.467.peg.5880, fig|222.467.peg.5971, fig|222.467.peg.6075, fig|222.467.peg.122, fig|222.467.peg.141, fig|222.467.peg.1018, fig|222.467.peg.918, fig|222.467.peg.1411, fig|222.467.peg.1892, fig|222.467.peg.2245, fig|222.467.peg.2499, fig|222.467.peg.2600, fig|222.467.peg.2971, fig|222.467.peg.3168, fig|222.467.peg.4301, fig|222.467.peg.4481, fig|222.467.peg.3409, fig|222.467.peg.2663, fig|222.467.peg.5256, fig|222.467.peg.2573, fig|222.467.peg.5855, fig|222.467.peg.6846, fig|222.467.peg.5554, fig|222.467.peg.7506, fig|222.467.peg.4653, fig|222.467.peg.3267, fig|222.467.peg.5752, fig|222.467.peg.576, fig|222.467.peg.5965, fig|222.467.peg.6548, fig|222.467.peg.7503, fig|222.467.peg.388, fig|222.467.peg.3006, fig|222.467.peg.3268, fig|222.467.peg.6550, fig|222.467.peg.7505, fig|222.467.peg.5887, fig|222.467.peg.2572, fig|222.467.peg.568

Subsystem: Cell Envelope Biosynthesis